L-isoleucine biosynthesis II in an organism or community that the file does not name
Subsystem of SRR22360819_bin.4 (ParkinsonLab/Chicken_microbiome), a genome-scale metabolic model of an organism or community that the file does not name. It holds 5 reactions and 3 genes.

1. 2,3-Dihydroxy-3-methylbutanoate hydro-lyase, EC 4.2.1.9
   2,3-Dihydroxy-isovalerate → H2O + 3-Methyl-2-oxobutanoate  (cytosol)
   Genes: k141_184456_17982_16345

2. ketol-acid reductoisomerase (2-Acetolactate), EC 1.1.1.86, 1.1.1.89
   H+ + NADPH + 2-Aceto-2-hydroxybutanoate ⇌ NADP + 2,3-Dihydroxy-3-methylvalerate  (cytosol)
   Genes: k141_100029_23230_24102 or k141_131432_9048_8056

3. (R)-2,3-Dihydroxy-3-methylpentanoate hydro-lyase, EC 4.2.1.9
   2,3-Dihydroxy-3-methylvalerate → H2O + 3MOP  (cytosol)
   Genes: k141_184456_17982_16345

4. dihydroxy-acid dehydratase (2,3-dihydroxy-3-methylpentanoate), EC 4.2.1.9
   2,3-Dihydroxy-3-methylvalerate → H2O + (R)-2-Oxo-3-methylpentanoate  (cytosol)
   Genes: k141_184456_17982_16345

5. (R)-2,3-Dihydroxy-3-methylbutanoate hydro-lyase, EC 4.2.1.9
   (2R)-2,3-dihydroxy-3-methylbutanoate → H2O + 3-Methyl-2-oxobutanoate  (cytosol)
   Genes: k141_184456_17982_16345

Genes: k141_184456_17982_16345, k141_100029_23230_24102, k141_131432_9048_8056